AGORA2 Escherichia coli P0304777 13: Thiamine metabolism
Organism: Escherichia coli P0304777 13
14 reactions and 14 genes.

reaction | equation | compartment | EC | gene rule | PMID
4-amino-5-hydroxymethyl-2-methylpyrimidine synthetase | 5-amino-1-(5-phospho-D-ribosyl)imidazole + H2O => 4-Amino-5-hydroxymethyl-2-methylpyrimidine + glycolaldehyde + 0.5 O2 + phosphate | cytosol | - | ECP030477713_RS21545 | -
hydroxymethylpyrimidine kinase (ATP) | 4-Amino-5-hydroxymethyl-2-methylpyrimidine + ATP => 4-Amino-2-methyl-5-phosphomethylpyrimidine + ADP + H+ | cytosol | 2.7.1.49 | ECP030477713_RS11540 | -
phosphomethylpyrimidine kinase | 4-Amino-2-methyl-5-phosphomethylpyrimidine + ATP => 2-Methyl-4-amino-5-hydroxymethylpyrimidine diphosphate + ADP | cytosol | 2.7.4.7 | 1116174.3.2267_18.peg | -
thiamine-phosphate diphosphorylase | 2-Methyl-4-amino-5-hydroxymethylpyrimidine diphosphate + 4-Methyl-5-(2-phosphoethyl)-thiazole + H+ => Diphosphate + Thiamin monophosphate | cytosol | 2.5.1.3 | ECP030477713_RS21540 | -
Thiamin Phosphatase | H2O + Thiamin monophosphate => phosphate + Thiamin | cytosol | 3.1.3.1, 3.1.3.100, 3.1.3.2 | - | -
thiamine kinase | ATP + Thiamin => ADP + H+ + Thiamin monophosphate | cytosol | 2.7.1.89 | ECP030477713_RS06375 | -
thiamine-phosphate kinase | ATP + Thiamin monophosphate => ADP + Thiamine diphosphate | cytosol | 2.7.4.16 | ECP030477713_RS02150 | -
Thiamine-phosphate diphosphorylase | 2-Methyl-4-amino-5-hydroxymethylpyrimidine diphosphate + 4-Methyl-5-[2-(phosphonooxy)ethyl]-1,3-thiazole-2-carboxylate + 2 H+ <=> CO2 + Diphosphate + Thiamin monophosphate | cytosol | - | 1116174.3.4256_5.peg | -
4-amino-2-methyl-5-phosphomethylpyrimidine synthetase | 5-amino-1-(5-phospho-D-ribosyl)imidazole + H2O + NAD+ => 4-Amino-2-methyl-5-phosphomethylpyrimidine + 2 Formate + 3 H+ + NADH | cytosol | - | - | -
4-amino-2-methyl-5-phosphomethylpyrimidine synthetase | 5-amino-1-(5-phospho-D-ribosyl)imidazole + S-Adenosyl-L-methionine => 4-Amino-2-methyl-5-phosphomethylpyrimidine + carbon monoxide + 5-Deoxyadenosine + Formate + 2 H+ + L-methionine | cytosol | - | 1116174.3.4257_16.peg | -
hydroxyethylthiazole kinase | 4-Methyl-5-(2-hydroxyethyl)-thiazole + ATP => 4-Methyl-5-(2-phosphoethyl)-thiazole + ADP + H+ | cytosol | 2.7.1.50 | ECP030477713_RS11545 | -
tRNA uracil 4-sulfurtransferase | Adenylyl-[ThiS protein] + S-sulfanylcysteine-[IscS protein] + NADPH <=> AMP + HS-[IscS protein] + NADP+ + Thiocarboxy-[ThiS protein] | cytosol | - | 1116174.3.436_21.peg | -
Thiazole synthase | 1-deoxy-D-xylulose 5-phosphate + Iminoglycine + Thiocarboxy-[ThiS protein] <=> 2-[(2R,5Z)-2-Carboxy-4-methylthiazol-5(2H)-ylidene]ethyl phosphate + 2 H2O + H+ + [ThiS protein] | cytosol | - | 1116174.3.4253.peg | -
thiazole phosphate synthesis | ATP + L-cysteine + 1-deoxy-D-xylulose 5-phosphate + L-tyrosine => 4-Hydroxy-benzyl alcohol + 4-Methyl-5-(2-phosphoethyl)-thiazole + L-alanine + AMP + CO2 + H2O + H+ + Diphosphate | cytosol | - | unknown gene and ECP030477713_RS21530 and unknown genes and ECP030477713_RS21525 and ECP030477713_RS21535 | -